Selenoamino acid metabolism in Pseudomonas putida KT2440
Subsystem of m9-EX_glc_e7.44-controlContext_Model (extrevaro/e-merlin), a genome-scale metabolic model of Pseudomonas putida KT2440. It holds 4 reactions and 4 genes.
The model file names no subsystems; reactions are grouped by the subsystem or pathway that their identifiers have in BiGG, VMH, KEGG or MetaCyc, so a group may be only a fragment of its pathway.

1. Selenate adenylyltransferase, EC 2.7.7.4
   ATP C10H12N5O13P3 + H+ + Selenate -> Adenylylselenate + Diphosphate  (cytosol)
   Genes: PP_1303 and PP_1304

2. Adenylyl-selenate kinase, EC 2.7.1.25
   Adenylylselenate + ATP C10H12N5O13P3 -> 3'-Phosphoadenylylselenate + ADP C10H12N5O10P2 + H+  (cytosol)
   Genes: PP_1303 and PP_1304

3. Selenomethionine adenosyltransferase, EC 2.5.1.6
   ATP C10H12N5O13P3 + H2O + Selenomethionine -> Phosphate + Diphosphate + Se-Adenosylselenomethionine  (cytosol)
   Genes: PP_4967

4. Selenophosphate synthase, EC 2.7.9.3
   ATP C10H12N5O13P3 + H2O + Selenide -> AMP C10H12N5O7P + Phosphate + Selenophosphate  (cytosol)
   Genes: PP_0823